Cysteine Metabolism in Pseudomonas putida KT2440
Subsystem of MD1_refined (SystemsBioinformatics/pub-data), a genome-scale metabolic model of Pseudomonas putida KT2440. It holds 4 reactions and 4 genes.

1. Serine O-acetyltransferase (SERAT), EC 2.3.1.30
   Acetyl-CoA + L-Serine <-> O-Acetyl-L-serine + Coenzyme A  (cytosol)
   Genes: PP_0840

2. Cysteine synthase (CYSS), EC 2.5.1.47, 2.5.1.65
   O-Acetyl-L-serine + Hydrogen sulfide -> Acetate + L-Cysteine + H+  (cytosol)
   Genes: PP_1654 or PP_4571

3. Cysteinyl-tRNA synthetase (CYSTRS), EC 6.1.1.15, 6.1.1.16
   ATP + L-Cysteine + TRNA(Cys) -> AMP + L-Cysteinyl-tRNA(Cys) + Diphosphate  (cytosol)
   Genes: PP_2905

4. O-acetyl-L-serine sulfhydrylase (SLCYSS), EC 2.5.1.47
   O-Acetyl-L-serine + Thiosulfate -> Acetate + S-Sulfo-L-cysteine  (cytosol)
   Genes: PP_1654

Genes: PP_1654, PP_4571, PP_2905, PP_0840